pyruvate fermentation to butanol I in an organism or community that the file does not name
Subsystem of Mada85 (Talon-Jost/SynCom), a genome-scale metabolic model of an organism or community that the file does not name. It holds 29 reactions and 21 genes.

- 2 Acetyl-CoA <=> CoA + Acetoacetyl-CoA in the cytosol. Acetyl-CoA:acetyl-CoA C-acetyltransferase (EC 2.3.1.16, 2.3.1.9), encoded by gnl_DSMZ_unitig_0_quiver_consensus_118994_117825 or gnl_DSMZ_unitig_0_quiver_consensus_1453431_1452274 or gnl_DSMZ_unitig_0_quiver_consensus_1499749_1500939 or gnl_DSMZ_unitig_0_quiver_consensus_3282040_3280847 or gnl_DSMZ_unitig_0_quiver_consensus_40658_41860 or gnl_DSMZ_unitig_0_quiver_consensus_521762_522949. KEGG R00238; MetaNetX MNXR95194.
- NAD + (S)-3-Hydroxybutyryl-CoA <=> H+ + NADH + Acetoacetyl-CoA in the cytosol. (S)-3-Hydroxybutanoyl-CoA:NAD+ oxidoreductase (EC 1.1.1.35), encoded by gnl_DSMZ_unitig_0_quiver_consensus_3280824_3278668 or gnl_DSMZ_unitig_0_quiver_consensus_41899_44052. KEGG R01975; MetaNetX MNXR100541.
- NADP + Ethanol <=> H+ + NADPH + Acetaldehyde in the cytosol. Ethanol:NADP+ oxidoreductase (EC 1.1.1.2), encoded by gnl_DSMZ_unitig_0_quiver_consensus_3198477_3197482. KEGG R00746; MetaNetX MNXR95726.
- NADP + Glycerol <=> H+ + NADPH + D-Glyceraldehyde in the cytosol. Glycerol:NADP+ oxidoreductase (EC 1.1.1.2), encoded by gnl_DSMZ_unitig_0_quiver_consensus_3103275_3102448 or gnl_DSMZ_unitig_0_quiver_consensus_3198477_3197482 or gnl_DSMZ_unitig_0_quiver_consensus_3231170_3232030. KEGG R01041; MetaNetX MNXR95711.
- NADP + Tryptophol <=> H+ + NADPH + Indoleacetaldehyde in the cytosol. indole-3-ethanol:NADP+ oxidoreductase (EC 1.1.1.2), encoded by gnl_DSMZ_unitig_0_quiver_consensus_3198477_3197482. KEGG R02680; MetaNetX MNXR107662.
- (S)-3-Hydroxybutyryl-CoA <=> H2O + Crotonyl-CoA in the cytosol. (S)-3-Hydroxybutanoyl-CoA hydro-lyase (EC 4.2.1.55), encoded by gnl_DSMZ_unitig_0_quiver_consensus_893331_894056. KEGG R03026; MetaNetX MNXR97883.
- (R)-3-Hydroxybutanoyl-CoA <=> H2O + Crotonyl-CoA in the cytosol. (3R)-3-Hydroxybutanoyl-CoA hydro-lyase (EC 4.2.1.55), encoded by gnl_DSMZ_unitig_0_quiver_consensus_893331_894056. KEGG R03027; MetaNetX MNXR107898.
- H2O + H+ + Crotonyl-CoA <=> 3-Hydroxybutanoyl-CoA in the cytosol. rxn03874 (EC 4.2.1.55), encoded by gnl_DSMZ_unitig_0_quiver_consensus_893331_894056. KEGG R05595; MetaNetX MNXR109706.
- 2 NADH + Crotonyl-CoA + 2 Oxidizedferredoxin => 2 NAD + Butyryl-CoA + 2 Reducedferredoxin in the cytosol. Butyryl-CoA dehydrogenase (Etf complex) (EC 1.3.1.109), encoded by gnl_DSMZ_unitig_0_quiver_consensus_2195484_2194336 or gnl_DSMZ_unitig_0_quiver_consensus_2367117_2365975 or gnl_DSMZ_unitig_0_quiver_consensus_2391918_2390749 or gnl_DSMZ_unitig_0_quiver_consensus_3282216_3283349 or gnl_DSMZ_unitig_0_quiver_consensus_347836_346730 or gnl_DSMZ_unitig_0_quiver_consensus_45105_46208 or gnl_DSMZ_unitig_0_quiver_consensus_702856_704010.
- Acetyl-CoA + Butyryl-CoA <=> CoA + 3-Oxohexanoyl-CoA in the cytosol. butanoyl-CoA:acetyl-CoA C-butanoyltransferase (EC 2.3.1.9, 2.3.1.16), encoded by gnl_DSMZ_unitig_0_quiver_consensus_1499749_1501008 or gnl_DSMZ_unitig_0_quiver_consensus_2292460_2293506. KEGG R01177; MetaNetX MNXR95196.
- NAD + (S)-Hydroxyhexanoyl-CoA <=> H+ + NADH + 3-Oxohexanoyl-CoA in the cytosol. (S)-Hydroxyhexanoyl-CoA:NAD+ oxidoreductase (EC 1.1.1.35), encoded by gnl_DSMZ_unitig_0_quiver_consensus_3280824_3278668 or gnl_DSMZ_unitig_0_quiver_consensus_41899_44052. KEGG R04748; MetaNetX MNXR100543.
- NAD + (S)-3-Hydroxyhexadecanoyl-CoA <=> H+ + NADH + 3-Oxopalmitoyl-CoA in the cytosol. (S)-3-Hydroxyhexadecanoyl-CoA:NAD+ oxidoreductase (EC 1.1.1.35), encoded by gnl_DSMZ_unitig_0_quiver_consensus_3280824_3278668 or gnl_DSMZ_unitig_0_quiver_consensus_41899_44052. KEGG R04737; MetaNetX MNXR100548.
- NAD + (S)-3-Hydroxydodecanoyl-CoA <=> H+ + NADH + 3-Oxododecanoyl-CoA in the cytosol. (S)-3-Hydroxydodecanoyl-CoA:NAD+ oxidoreductase (EC 1.1.1.35), encoded by gnl_DSMZ_unitig_0_quiver_consensus_3280824_3278668 or gnl_DSMZ_unitig_0_quiver_consensus_41899_44052. KEGG R04741; MetaNetX MNXR100546.
- NAD + (S)-Hydroxydecanoyl-CoA <=> H+ + NADH + 3-Oxodecanoyl-CoA in the cytosol. (S)-Hydroxydecanoyl-CoA:NAD+ oxidoreductase (EC 1.1.1.35), encoded by gnl_DSMZ_unitig_0_quiver_consensus_3280824_3278668 or gnl_DSMZ_unitig_0_quiver_consensus_41899_44052. KEGG R04743; MetaNetX MNXR100545.
- NAD + (S)-Hydroxyoctanoyl-CoA <=> H+ + NADH + 3-Oxooctanoyl-CoA in the cytosol. (S)-Hydroxyoctanoyl-CoA:NAD+ oxidoreductase (EC 1.1.1.35), encoded by gnl_DSMZ_unitig_0_quiver_consensus_3280824_3278668 or gnl_DSMZ_unitig_0_quiver_consensus_41899_44052. KEGG R04745; MetaNetX MNXR100544.
- NAD + 3alpha,7alpha,24-Trihydroxy-5beta-cholestanoyl-CoA <=> H+ + NADH + 3alpha,7alpha-Dihydroxy-5beta-24-oxocholestanoyl-CoA in the cytosol. 3alpha,7alpha,24-trihydroxy-5beta-cholestanoyl-CoA:NAD+ oxidoreductase (EC 1.1.1.35), encoded by gnl_DSMZ_unitig_0_quiver_consensus_3280824_3278668 or gnl_DSMZ_unitig_0_quiver_consensus_41899_44052. KEGG R04810; MetaNetX MNXR109134.
- NAD + 3alpha,7alpha,12alpha,24-Tetrahydroxy-5beta-cholestanoyl-CoA <=> H+ + NADH + 3alpha,7alpha,12alpha-Trihydroxy-5beta-24-oxocholestanoyl-CoA in the cytosol. 3alpha,7alpha,12alpha,24-tetrahydroxy-5beta-cholestanoyl-CoA:NAD+ oxidoreductase (EC 1.1.1.35), encoded by gnl_DSMZ_unitig_0_quiver_consensus_3280824_3278668 or gnl_DSMZ_unitig_0_quiver_consensus_41899_44052. KEGG R04812; MetaNetX MNXR109136.
- NAD + (24R,25R)-3alpha,7alpha,12alpha,24-Tetrahydroxy-5beta-cholestan-26- oyl-CoA <=> H+ + NADH + 3alpha,7alpha,12alpha-Trihydroxy-5beta-24-oxocholestanoyl-CoA in the cytosol. 3alpha,7alpha,12alpha,24-tetrahydroxy-5beta-cholestanoyl-CoA:NAD+ oxidoreductase (EC 1.1.1.35), encoded by gnl_DSMZ_unitig_0_quiver_consensus_3280824_3278668 or gnl_DSMZ_unitig_0_quiver_consensus_41899_44052.
- NADP + 6-Hydroxyhexanoate <=> H+ + NADPH + 6-Oxohexanoate in the cytosol. 6-Hydroxyhexanoate:NADP+ oxidoreductase (EC 1.1.1.2), encoded by gnl_DSMZ_unitig_0_quiver_consensus_3198477_3197482. KEGG R05231; MetaNetX MNXR109407.
- NAD + (Hydroxymethylphenyl)succinyl-CoA <=> H+ + NADH + Benzoylsuccinyl-CoA in the cytosol. (3S)-3-Hydroxyacyl-CoA:NAD+ oxidoreductase (EC 1.1.1.35), encoded by gnl_DSMZ_unitig_0_quiver_consensus_3280824_3278668 or gnl_DSMZ_unitig_0_quiver_consensus_41899_44052. KEGG R05575; MetaNetX MNXR109693.
- H+ + NADH + 3-Oxoadipyl-CoA => NAD + (3S)-3-Hydroxyadipyl-CoA in the cytosol. (S)-3-hydroxyacyl-CoA:NAD+ oxidoreductase (EC 1.1.1.35), encoded by gnl_DSMZ_unitig_0_quiver_consensus_3280824_3278668 or gnl_DSMZ_unitig_0_quiver_consensus_41899_44052. KEGG R06941; MetaNetX MNXR100555.
- NAD + (S)-3-Hydroxyacyl-CoA <=> H+ + NADH + 3-Oxoacyl-CoA in the cytosol. (3S)-3-Hydroxyacyl-CoA:NAD+ oxidoreductase (EC 1.1.1.35), encoded by gnl_DSMZ_unitig_0_quiver_consensus_3280824_3278668 or gnl_DSMZ_unitig_0_quiver_consensus_41899_44052. KEGG R01778; MetaNetX MNXR100551.
- H+ + NADH + 3-Oxotetradecanoyl-CoA => NAD + (S)-3-Hydroxytetradecanoyl-CoA in the cytosol. (S)-3-Hydroxytetradecanoyl-CoA:NAD+ oxidoreductase (EC 1.1.1.35), encoded by gnl_DSMZ_unitig_0_quiver_consensus_3280824_3278668 or gnl_DSMZ_unitig_0_quiver_consensus_41899_44052. KEGG R04739; MetaNetX MNXR100547.
- NAD + 3-Hydroxy-OPC8-CoA <=> H+ + NADH + 3-Oxo-OPC8-CoA in the cytosol. rxn07680 (EC 1.1.1.35), encoded by gnl_DSMZ_unitig_0_quiver_consensus_3280824_3278668 or gnl_DSMZ_unitig_0_quiver_consensus_41899_44052. KEGG R07890; MetaNetX MNXR111473.
- NAD + 3-Hydroxy-OPC6-CoA <=> H+ + NADH + 3-Oxo-OPC6-CoA in the cytosol. rxn07684 (EC 1.1.1.35), encoded by gnl_DSMZ_unitig_0_quiver_consensus_3280824_3278668 or gnl_DSMZ_unitig_0_quiver_consensus_41899_44052. KEGG R07894; MetaNetX MNXR111477.
- NAD + 3-Hydroxy-OPC4-CoA <=> H+ + NADH + 3-Oxo-OPC4-CoA in the cytosol. rxn07688 (EC 1.1.1.35), encoded by gnl_DSMZ_unitig_0_quiver_consensus_3280824_3278668 or gnl_DSMZ_unitig_0_quiver_consensus_41899_44052. KEGG R07898; MetaNetX MNXR111481.
- NAD + 3-Hydroxy-5-methylhex-4-enoyl-CoA <=> H+ + NADH + 5-Methyl-3-oxo-4-hexenoyl-CoA in the cytosol. 3-hydroxy-5-methylhex-4-enoyl-CoA:NAD+ oxidoreductase (EC 1.1.1.35), encoded by gnl_DSMZ_unitig_0_quiver_consensus_3280824_3278668 or gnl_DSMZ_unitig_0_quiver_consensus_41899_44052. KEGG R08094; MetaNetX MNXR111673.
- NAD + (S)-3-Hydroxyoctadecanoyl-CoA => H+ + NADH + 3-Oxostearoyl-CoA in the cytosol. 3-hydroxyacyl-CoA dehydrogenase (3-oxooctadecanoyl-CoA) (EC 1.1.1.35), encoded by gnl_DSMZ_unitig_0_quiver_consensus_3280824_3278668 or gnl_DSMZ_unitig_0_quiver_consensus_41899_44052.
- NAD + (2R)-3-hydroxy-2-methylpropanoate <=> H+ + NADH + (2S)-2-methyl-3-oxopropanoate in the cytosol. 3-Hydroxy-2-methylpropanoate:NAD+ oxidoreductase (EC 1.1.1.35), encoded by gnl_DSMZ_unitig_0_quiver_consensus_3280824_3278668 or gnl_DSMZ_unitig_0_quiver_consensus_41899_44052.

Genes: gnl_DSMZ_unitig_0_quiver_consensus_118994_117825, gnl_DSMZ_unitig_0_quiver_consensus_1453431_1452274, gnl_DSMZ_unitig_0_quiver_consensus_1499749_1500939, gnl_DSMZ_unitig_0_quiver_consensus_3282040_3280847, gnl_DSMZ_unitig_0_quiver_consensus_40658_41860, gnl_DSMZ_unitig_0_quiver_consensus_521762_522949, gnl_DSMZ_unitig_0_quiver_consensus_3198477_3197482, gnl_DSMZ_unitig_0_quiver_consensus_3103275_3102448, gnl_DSMZ_unitig_0_quiver_consensus_3231170_3232030, gnl_DSMZ_unitig_0_quiver_consensus_1499749_1501008, gnl_DSMZ_unitig_0_quiver_consensus_2292460_2293506, gnl_DSMZ_unitig_0_quiver_consensus_3280824_3278668, gnl_DSMZ_unitig_0_quiver_consensus_41899_44052, gnl_DSMZ_unitig_0_quiver_consensus_893331_894056, gnl_DSMZ_unitig_0_quiver_consensus_2195484_2194336, gnl_DSMZ_unitig_0_quiver_consensus_2367117_2365975, gnl_DSMZ_unitig_0_quiver_consensus_2391918_2390749, gnl_DSMZ_unitig_0_quiver_consensus_3282216_3283349, gnl_DSMZ_unitig_0_quiver_consensus_347836_346730, gnl_DSMZ_unitig_0_quiver_consensus_45105_46208, gnl_DSMZ_unitig_0_quiver_consensus_702856_704010